# Inositol phosphate metabolism - Streptococcus pneumoniae A026 (serotype 19F)
KEGG pathway spnn00562
Organism: Streptococcus pneumoniae A026 (serotype 19F) (Prokaryotes > Bacteria > Bacilli > Streptococcus)
Genes are placed on KEGG's reference pathway by orthology. The organism may not use every step.
Class: Metabolism > Carbohydrate metabolism

Reactions:
- 1D-myo-Inositol 3-phosphate => myo-Inositol. 1D-myo-Inositol 3-phosphate + H2O <=> myo-Inositol + Orthophosphate (R01187, EC 3.1.3.25). Catalysed by myo-inositol-1(or 4)-monophosphatase: T308_04015.
- Inositol 1-phosphate => myo-Inositol. Inositol 1-phosphate + H2O <=> myo-Inositol + Orthophosphate (R01185, EC 3.1.3.25). Catalysed by myo-inositol-1(or 4)-monophosphatase: T308_04015.
- Glycerone phosphate => D-Glyceraldehyde 3-phosphate. D-Glyceraldehyde 3-phosphate <=> Glycerone phosphate (R01015, EC 5.3.1.1). Catalysed by triosephosphate isomerase (TIM): T308_07175.
- myo-Inositol 4-phosphate => myo-Inositol. myo-Inositol 4-phosphate + H2O <=> myo-Inositol + Orthophosphate (R01186, EC 3.1.3.25). Catalysed by myo-inositol-1(or 4)-monophosphatase: T308_04015.
